Microbial metabolism in diverse environments - Bacillus amyloliquefaciens DSM 7 (part 2 of 2)
KEGG pathway bao01120
Organism: Bacillus amyloliquefaciens DSM 7 (Prokaryotes > Bacteria > Bacilli > Bacillus)
Derived from the reference map by orthology, which does not show that the pathway is active here.

Further reactions:
  L-Glutamate <=> L-Glutamine. 2 L-Glutamate + NADP+ <=> L-Glutamine + 2-Oxoglutarate + NADPH + H+ (R00114, EC 1.4.1.13). Catalysed by glutamate synthase (NADPH) large chain: gltA; glutamate synthase (NADPH) small chain: gltB.
  L-Glutamate <=> 2-Oxoglutarate. L-Glutamate + NAD+ + H2O <=> 2-Oxoglutarate + Ammonia + NADH + H+ (R00243, EC 1.4.1.2). Catalysed by glutamate dehydrogenase: gudB (BAMF_2197), rocG (BAMF_3614).
  2-Oxoglutarate <=> Succinyl-CoA. 2-Oxoglutarate + CoA + NAD+ <=> Succinyl-CoA + CO2 + NADH + H+ (R08549, EC 1.2.1.105). Catalysed by 2-oxoglutarate dehydrogenase E1 component: odhA (BAMF_2009); dihydrolipoyl dehydrogenase: acoL, pdhD, lpdV; 2-oxoglutarate dehydrogenase E2 component (dihydrolipoamide succinyltransferase): odhB (BAMF_2008).
  4-Aminobutanoate <=> Succinate semialdehyde. 4-Aminobutanoate + 2-Oxoglutarate <=> Succinate semialdehyde + L-Glutamate (R01648, EC 2.6.1.19). Catalysed by 4-aminobutyrate aminotransferase / (S)-3-amino-2-methylpropionate transaminase / 5-aminovalerate transaminase: gabT.
  L-Glutamyl-tRNA(Glu) <=> (S)-4-Amino-5-oxopentanoate. L-Glutamyl-tRNA(Glu) + NADPH + H+ <=> (S)-4-Amino-5-oxopentanoate + tRNA(Glu) + NADP+ (R04109, EC 1.2.1.70). Catalysed by glutamyl-tRNA reductase: hemA (BAMF_2624).
  (S)-4-Amino-5-oxopentanoate <=> 5-Aminolevulinate. 5-Aminolevulinate <=> (S)-4-Amino-5-oxopentanoate (R02272, EC 5.4.3.8). Catalysed by glutamate-1-semialdehyde 2,1-aminomutase: gsaB (BAMF_0879), hemL (BAMF_2619).
  5-Aminolevulinate <=> Porphobilinogen. 2 5-Aminolevulinate <=> Porphobilinogen + 2 H2O (R00036, EC 4.2.1.24). Catalysed by porphobilinogen synthase: hemB (BAMF_2620).
  Porphobilinogen <=> Hydroxymethylbilane. 4 Porphobilinogen + H2O <=> Hydroxymethylbilane + 4 Ammonia (R00084, EC 2.5.1.61). Catalysed by hydroxymethylbilane synthase: hemC (BAMF_2622).
  Hydroxymethylbilane <=> Uroporphyrinogen III. Hydroxymethylbilane <=> Uroporphyrinogen III + H2O (R03165, EC 4.2.1.75). Catalysed by uroporphyrinogen-III synthase: hemD1 (BAMF_1307), hemD3 (BAMF_2621); uroporphyrinogen III methyltransferase / synthase: nasF (BAMF_0298).
  Uroporphyrinogen III <=> Precorrin 2. 2 S-Adenosyl-L-methionine + Uroporphyrinogen III <=> 2 S-Adenosyl-L-homocysteine + Precorrin 2 (R03194, EC 2.1.1.107). Catalysed by uroporphyrin-III C-methyltransferase: sumT (BAMF_1632); uroporphyrinogen III methyltransferase / synthase: nasF.
  3-Phospho-D-glycerate <=> 3-Phosphonooxypyruvate. 3-Phospho-D-glycerate + NAD+ <=> 3-Phosphonooxypyruvate + NADH + H+ (R01513, EC 1.1.1.95). Catalysed by D-3-phosphoglycerate dehydrogenase / 2-oxoglutarate reductase: yoaD (BAMF_1971), serA (BAMF_2207).
  Glycerone phosphate <=> Methylglyoxal. Glycerone phosphate <=> Methylglyoxal + Orthophosphate (R01016, EC 4.2.3.3). Catalysed by methylglyoxal synthase: mgsA (BAMF_2148).
  D-Ribose 5-phosphate <=> 5-Phospho-alpha-D-ribose 1-diphosphate. ATP + D-Ribose 5-phosphate <=> AMP + 5-Phospho-alpha-D-ribose 1-diphosphate (R01049, EC 2.7.6.1). Catalysed by ribose-phosphate pyrophosphokinase: prs (BAMF_0051).
  D-Lysine <=> 6-Amino-2-oxohexanoate. D-Lysine + 2-Oxo acid <=> 6-Amino-2-oxohexanoate + D-Amino acid (R02851, EC 2.6.1.21). Catalysed by D-alanine transaminase: dat (BAMF_1060).
  L-Serine <=> O-Acetyl-L-serine. L-Serine + Acetyl-CoA <=> O-Acetyl-L-serine + CoA (R00586, EC 2.3.1.30). Catalysed by serine O-acetyltransferase: cysE (BAMF_0093).
  Hydrogen sulfide + O-Acetyl-L-serine <=> Acetate + L-Cysteine. O-Acetyl-L-serine + Hydrogen sulfide <=> L-Cysteine + Acetate (R00897, EC 2.5.1.47). Catalysed by cysteine synthase: cysK (BAMF_0073), ytkP (BAMF_2796).
  L-Serine <=> 5,10-Methylenetetrahydromethanopterin. L-Serine + 5,6,7,8-Tetrahydromethanopterin <=> 5,10-Methylenetetrahydromethanopterin + Glycine + H2O (R09099, EC 2.1.2.1). Catalysed by glycine hydroxymethyltransferase: nrpsC, glyA.
  2-Phospho-D-glycerate <=> 3-Phospho-D-glycerate (R01518, EC 5.4.2.12). Catalysed by 2,3-bisphosphoglycerate-independent phosphoglycerate mutase: pgm (BAMF_3253).
  alpha-D-Glucose 6-phosphate <=> beta-D-Fructose 6-phosphate (R02740, EC 5.3.1.9). Catalysed by glucose-6-phosphate isomerase: pgi.
  4-Hydroxybenzoate <=> Phenol. 4-Hydroxybenzoate <=> Phenol + CO2 (R01238, EC 4.1.1.61). Catalysed by vanillate/4-hydroxybenzoate decarboxylase subunit C: bsdC (BAMF_0324); flavin prenyltransferase: bsdB (BAMF_0323); vanillate/4-hydroxybenzoate decarboxylase subunit D: bsdD (BAMF_0325).
  Formate <=> CO2. Formate + NAD+ <=> H+ + CO2 + NADH (R00519, EC 1.17.1.9). Catalysed by formate dehydrogenase major subunit: yjgC (BAMF_1305), yrhE (BAMF_2530).
  2,3-Dihydroxytoluene <=> 2-Hydroxy-6-keto-2,4-heptadienoate. 2,3-Dihydroxytoluene + Oxygen <=> 2-Hydroxy-6-keto-2,4-heptadienoate (R04089, EC 1.13.11.2). Catalysed by catechol 2,3-dioxygenase: catE.
  S-(Hydroxymethyl)glutathione <=> S-Formylglutathione. S-(Hydroxymethyl)glutathione + NAD+ <=> S-Formylglutathione + NADH + H+ (R06983, EC 1.1.1.284). Catalysed by S-(hydroxymethyl)glutathione dehydrogenase / alcohol dehydrogenase: RBAM_003560 (BAMF_0303), adhB (BAMF_0490).
  D-Gluconic acid <=> 6-Phospho-D-gluconate. ATP + D-Gluconic acid <=> ADP + 6-Phospho-D-gluconate (R01737, EC 2.7.1.12). Catalysed by gluconokinase: gntK (BAMF_3265).
  D-Gluconic acid <=> 2-Keto-D-gluconic acid. D-Gluconic acid + NADP+ <=> 2-Keto-D-gluconic acid + NADPH + H+ (R01739, EC 1.1.1.215). Catalysed by glyoxylate/hydroxypyruvate/2-ketogluconate reductase: yvcT.
  L-Aspartate 4-semialdehyde <=> (2S,4S)-4-Hydroxy-2,3,4,5-tetrahydrodipicolinate. L-Aspartate 4-semialdehyde + Pyruvate <=> (2S,4S)-4-Hydroxy-2,3,4,5-tetrahydrodipicolinate + H2O (R10147, EC 4.3.3.7). Catalysed by 4-hydroxy-tetrahydrodipicolinate synthase: dapA (BAMF_1749).
  3-Hydroxypimeloyl-CoA <=> 3-Oxopimeloyl-CoA. 3-Hydroxypimeloyl-CoA + NAD+ <=> 3-Oxopimeloyl-CoA + NADH + H+ (R05305, EC 1.1.1.35). Catalysed by 3-hydroxyacyl-CoA dehydrogenase: fadN.
  3-Oxopimeloyl-CoA <=> Glutaryl-CoA. 3-Oxopimeloyl-CoA + CoA <=> Glutaryl-CoA + Acetyl-CoA (R05586, EC 2.3.1.16). Catalysed by acetyl-CoA acyltransferase: fadA.
  (S)-Allantoin <=> Allantoate. (S)-Allantoin + H2O <=> Allantoate (R02425, EC 3.5.2.5). Catalysed by allantoinase: pucH (BAMF_3043).
  Urea <=> HCO3- + Ammonia. Urea + 2 H2O <=> HCO3- + 2 Ammonia (R13420, EC 3.5.1.5). Catalysed by urease subunit alpha: ureC (BAMF_3504); urease subunit beta: ureB (BAMF_3505); urease subunit gamma: ureA (BAMF_3506).
  Ammonia <=> L-Glutamine. ATP + L-Glutamate + Ammonia <=> ADP + Orthophosphate + L-Glutamine (R00253, EC 6.3.1.2). Catalysed by glutamine synthetase: glnA (BAMF_1815).
  Allantoate <=> (S)-Ureidoglycine. Allantoate + H2O <=> (S)-Ureidoglycine + Ammonia + CO2 (R02423, EC 3.5.3.9). Catalysed by allantoate deiminase: pucF (BAMF_3048).
  3'-Phosphoadenylyl sulfate <=> Adenylyl sulfate. 3'-Phosphoadenylyl sulfate + H2O <=> Adenylyl sulfate + Orthophosphate (R00508, EC 3.1.3.7). Catalysed by bifunctional oligoribonuclease and PAP phosphatase NrnA: nrnA (BAMF_2730).
  O-Succinyl-L-homoserine + Hydrogen sulfide <=> L-Homocysteine + Succinate (R01288, EC 2.5.1.48). Catalysed by cystathionine gamma-synthase: metI (BAMF_1266).
  D-Glucose 1-phosphate <=> UDP-glucose. UTP + D-Glucose 1-phosphate <=> Diphosphate + UDP-glucose (R00289, EC 2.7.7.9). Catalysed by UTP--glucose-1-phosphate uridylyltransferase: yngB (BAMF_1926), gtaB (BAMF_3408).
  UDP-glucose <=> UDP-glucuronate. UDP-glucose + H2O + 2 NAD+ <=> UDP-glucuronate + 2 NADH + 2 H+ (R00286, EC 1.1.1.22). Catalysed by UDPglucose 6-dehydrogenase: tuaD (BAMF_3399), ywqF (BAMF_3467).
  Ethanol <=> Acetaldehyde. Ethanol + NADP+ <=> Acetaldehyde + NADPH + H+ (R00746, EC 1.1.1.2). Catalysed by alcohol dehydrogenase (NADP+): adhA (BAMF_0479).
  Ethanol <=> Acetaldehyde. Ethanol + NAD+ <=> Acetaldehyde + NADH + H+ (R00754, EC 1.1.1.1). Catalysed by S-(hydroxymethyl)glutathione dehydrogenase / alcohol dehydrogenase: RBAM_003560, adhB; alcohol dehydrogenase, propanol-preferring: RBAM017440 (BAMF_1848).
  D-Fructose 1-phosphate <=> Glycerone phosphate. D-Fructose 1-phosphate <=> Glycerone phosphate + D-Glyceraldehyde (R02568, EC 4.1.2.13). Catalysed by fructose-bisphosphate aldolase, class II: fbaA.
  alpha-D-Glucose <=> beta-D-Glucose (R01602, EC 5.1.3.3). Catalysed by aldose 1-epimerase: yoxA (BAMF_1941).
  beta-D-Glucose <=> D-Glucono-1,5-lactone. beta-D-Glucose + NAD+ <=> D-Glucono-1,5-lactone + NADH + H+ (R01520, EC 1.1.1.47). Catalysed by glucose 1-dehydrogenase: ycdF (BAMF_0254), gdh (BAMF_0361).
  beta-D-Glucose <=> D-Glucono-1,5-lactone. beta-D-Glucose + NADP+ <=> D-Glucono-1,5-lactone + NADPH + H+ (R01521, EC 1.1.1.47). Catalysed by glucose 1-dehydrogenase: ycdF, gdh.
  beta-D-Glucose <=> beta-D-Glucose 6-phosphate. ATP + beta-D-Glucose <=> ADP + beta-D-Glucose 6-phosphate (R01600, EC 2.7.1.2). Catalysed by glucokinase: glcK (BAMF_2386).
  alpha-D-Glucose <=> alpha-D-Glucose 6-phosphate. ATP + alpha-D-Glucose <=> ADP + alpha-D-Glucose 6-phosphate (R01786, EC 2.7.1.2). Catalysed by glucokinase: glcK.
  D-Glucose 1-phosphate <=> alpha-D-Glucose 6-phosphate (R00959, EC 5.4.2.2). Catalysed by phosphoglucomutase: pgcA (BAMF_1027).
  myo-Inositol <=> 2,4,6/3,5-Pentahydroxycyclohexanone. myo-Inositol + NAD+ <=> 2,4,6/3,5-Pentahydroxycyclohexanone + NADH + H+ (R01183, EC 1.1.1.18). Catalysed by myo-inositol 2-dehydrogenase / D-chiro-inositol 1-dehydrogenase: iolG (BAMF_3782).
  2,4,6/3,5-Pentahydroxycyclohexanone <=> 3D-3,5/4-Trihydroxycyclohexane-1,2-dione. 2,4,6/3,5-Pentahydroxycyclohexanone <=> 3D-3,5/4-Trihydroxycyclohexane-1,2-dione + H2O (R02782, EC 4.2.1.44). Catalysed by inosose dehydratase: iolE (BAMF_3784).
  3D-3,5/4-Trihydroxycyclohexane-1,2-dione <=> 5-Deoxy-D-glucuronate. 3D-3,5/4-Trihydroxycyclohexane-1,2-dione + H2O <=> 5-Deoxy-D-glucuronate (R08603, EC 3.7.1.22). Catalysed by 3D-(3,5/4)-trihydroxycyclohexane-1,2-dione acylhydrolase (decyclizing): iolD (BAMF_3785).
  5-Deoxy-D-glucuronate <=> 2-Deoxy-5-keto-D-gluconic acid (R08503, EC 5.3.1.30). Catalysed by 5-deoxy-glucuronate isomerase: iolB (BAMF_3787).
  2-Deoxy-5-keto-D-gluconic acid <=> 2-Deoxy-5-keto-D-gluconic acid 6-phosphate. 2-Deoxy-5-keto-D-gluconic acid + ATP <=> 2-Deoxy-5-keto-D-gluconic acid 6-phosphate + ADP (R05661, EC 2.7.1.92). Catalysed by 5-dehydro-2-deoxygluconokinase: iolC (BAMF_3786).
  2-Deoxy-5-keto-D-gluconic acid 6-phosphate <=> Glycerone phosphate. 2-Deoxy-5-keto-D-gluconic acid 6-phosphate <=> 3-Oxopropanoate + Glycerone phosphate (R05378, EC 4.1.2.29). Catalysed by 6-phospho-5-dehydro-2-deoxy-D-gluconate aldolase: iolJ (BAMF_3779).
  Benzoyl phosphate <=> Benzoate. Benzoyl phosphate + H2O <=> Benzoate + Orthophosphate (R01421, EC 3.6.1.7). Catalysed by acylphosphatase: yflL (BAMF_0732).
  L-Homoserine <=> O-Phospho-L-homoserine. ATP + L-Homoserine <=> ADP + O-Phospho-L-homoserine (R01771, EC 2.7.1.39). Catalysed by homoserine kinase: thrB (BAMF_3028).
  O-Phospho-L-homoserine <=> L-Threonine. O-Phospho-L-homoserine + H2O <=> L-Threonine + Orthophosphate (R01466, EC 4.2.3.1). Catalysed by threonine synthase: thrC (BAMF_3029).
  L-Homoserine <=> L-Aspartate 4-semialdehyde. L-Homoserine + NAD+ <=> L-Aspartate 4-semialdehyde + NADH + H+ (R01773, EC 1.1.1.3). Catalysed by homoserine dehydrogenase: hom (BAMF_3030).
  L-Homoserine <=> L-Aspartate 4-semialdehyde. L-Homoserine + NADP+ <=> L-Aspartate 4-semialdehyde + NADPH + H+ (R01775, EC 1.1.1.3). Catalysed by homoserine dehydrogenase: hom.
  L-Homoserine <=> O-Succinyl-L-homoserine. Succinyl-CoA + L-Homoserine <=> CoA + O-Succinyl-L-homoserine (R01777, EC 2.3.1.46). Catalysed by homoserine O-succinyltransferase/O-acetyltransferase: metA (BAMF_2091).
  Pectate <=> 4-(4-Deoxy-alpha-D-gluc-4-enuronosyl)-D-galacturonate. Pectate <=> 4-(4-Deoxy-alpha-D-gluc-4-enuronosyl)-D-galacturonate + Pectate (R02361, EC 4.2.2.2). Catalysed by pectate lyase: pel (BAMF_0717).
  (S)-Lactate <=> Pyruvate. (S)-Lactate + NAD+ <=> Pyruvate + NADH + H+ (R00703, EC 1.1.1.27). Catalysed by L-lactate dehydrogenase: ldh (BAMF_0277).
  4-Hydroxyphenylacetate <=> 3,4-Dihydroxyphenylacetate. 4-Hydroxyphenylacetate + Oxygen + NADH + H+ <=> 3,4-Dihydroxyphenylacetate + NAD+ + H2O (R02698, EC 1.14.14.9). Catalysed by 4-hydroxyphenylacetate 3-monooxygenase: yoaI (BAMF_0207).
  N-Succinyl-LL-2,6-diaminoheptanedioate <=> LL-2,6-Diaminoheptanedioate. N-Succinyl-LL-2,6-diaminoheptanedioate + H2O <=> Succinate + LL-2,6-Diaminoheptanedioate (R02734, EC 3.5.1.18). Catalysed by succinyl-diaminopimelate desuccinylase: ytjP (BAMF_2797).
  LL-2,6-Diaminoheptanedioate <=> meso-2,6-Diaminoheptanedioate (R02735, EC 5.1.1.7). Catalysed by diaminopimelate epimerase: dapF (BAMF_3020).
  meso-2,6-Diaminoheptanedioate <=> L-Lysine. meso-2,6-Diaminoheptanedioate <=> L-Lysine + CO2 (R00451, EC 4.1.1.20). Catalysed by diaminopimelate decarboxylase: lysA1 (BAMF_2233).
  4-Hydroxy-3-methoxy-benzaldehyde <=> Vanillate. 4-Hydroxy-3-methoxy-benzaldehyde + NAD+ + H2O <=> Vanillate + NADH + H+ (R05699, EC 1.2.1.67). Catalysed by vanillin dehydrogenase: yfmT (BAMF_0704).
  D-Fructose <=> D-Fructose 1-phosphate. Protein N(pi)-phospho-L-histidine + D-Fructose <=> Protein histidine + D-Fructose 1-phosphate (R03232, EC 2.7.1.202). Catalysed by fructose PTS system EIIBC or EIIC component: fruA (BAMF_1514).
  D-Allose 6-phosphate <=> D-Allulose 6-phosphate (R09030, EC 5.3.1.6). Catalysed by ribose 5-phosphate isomerase B: ywlF.
  3-Hydroxy-3-(4-methylpent-3-en-1-yl)glutaryl-CoA <=> 7-Methyl-3-oxo-6-octenoyl-CoA. 3-Hydroxy-3-(4-methylpent-3-en-1-yl)glutaryl-CoA <=> 7-Methyl-3-oxo-6-octenoyl-CoA + Acetate (R08090, EC 4.1.3.4). Catalysed by hydroxymethylglutaryl-CoA lyase: yngG (BAMF_1930).
  7-Methyl-3-oxo-6-octenoyl-CoA <=> 5-Methylhex-4-enoyl-CoA + Acetyl-CoA. 7-Methyl-3-oxo-6-octenoyl-CoA + CoA <=> 5-Methylhex-4-enoyl-CoA + Acetyl-CoA (R08091, EC 2.3.1.16). Catalysed by acetyl-CoA acyltransferase: fadA.
  5-Methyl-3-oxo-4-hexenoyl-CoA <=> 3-Methylcrotonyl-CoA. 5-Methyl-3-oxo-4-hexenoyl-CoA + CoA <=> 3-Methylcrotonyl-CoA + Acetyl-CoA (R08095, EC 2.3.1.16). Catalysed by acetyl-CoA acyltransferase: fadA.
  O-Phospho-L-serine <=> 3-Phosphonooxypyruvate. O-Phospho-L-serine + 2-Oxoglutarate <=> 3-Phosphonooxypyruvate + L-Glutamate (R04173, EC 2.6.1.52). Catalysed by phosphoserine aminotransferase: serC (BAMF_1096).
  2,3,4,5-Tetrahydrodipicolinate <=> (2S,4S)-4-Hydroxy-2,3,4,5-tetrahydrodipicolinate. 2,3,4,5-Tetrahydrodipicolinate + NAD+ + H2O <=> (2S,4S)-4-Hydroxy-2,3,4,5-tetrahydrodipicolinate + NADH + H+ (R04198, EC 1.17.1.8). Catalysed by 4-hydroxy-tetrahydrodipicolinate reductase: dapB (BAMF_2149).
  2,3,4,5-Tetrahydrodipicolinate <=> (2S,4S)-4-Hydroxy-2,3,4,5-tetrahydrodipicolinate. 2,3,4,5-Tetrahydrodipicolinate + NADP+ + H2O <=> (2S,4S)-4-Hydroxy-2,3,4,5-tetrahydrodipicolinate + NADPH + H+ (R04199, EC 1.17.1.8). Catalysed by 4-hydroxy-tetrahydrodipicolinate reductase: dapB.
  N-Succinyl-LL-2,6-diaminoheptanedioate <=> N-Succinyl-2-L-amino-6-oxoheptanedioate. N-Succinyl-LL-2,6-diaminoheptanedioate + 2-Oxoglutarate <=> N-Succinyl-2-L-amino-6-oxoheptanedioate + L-Glutamate (R04475, EC 2.6.1.17). Catalysed by acetylornithine/N-succinyldiaminopimelate aminotransferase: argD (BAMF_1195).
  3-Sulfocatechol <=> 2-Hydroxymuconate. 3-Sulfocatechol + Oxygen + H2O <=> 2-Hydroxymuconate + Sulfite (R07795, EC 1.13.11.2). Catalysed by catechol 2,3-dioxygenase: catE.
  Parathion <=> Paraoxon. Parathion + [Reduced NADPH---hemoprotein reductase] + Oxygen <=> Paraoxon + [Oxidized NADPH---hemoprotein reductase] + Sulfur + H2O (R05259, EC 1.14.14.1). Catalysed by cytochrome P450 / NADPH-cytochrome P450 reductase: yetO (BAMF_0695), cypB (BAMF_2522).
  Chloroacetaldehyde <=> Chloroacetic acid. Chloroacetaldehyde + NAD+ + H2O <=> Chloroacetic acid + NADH + H+ (R05286, EC 1.2.1.3). Catalysed by aldehyde dehydrogenase (NAD+): dhaS, aldX.
  Chloroacetic acid <=> Glycolate. Chloroacetic acid + H2O <=> Glycolate + Hydrochloric acid (R05287, EC 3.8.1.2, 3.8.1.3). Catalysed by 2-haloacid dehalogenase: yfnB (BAMF_0192); haloacetate dehalogenase: BAMF_0507.
  trans-3-Chloro-2-propene-1-ol <=> trans-3-Chloroallyl aldehyde. trans-3-Chloro-2-propene-1-ol + NAD+ <=> trans-3-Chloroallyl aldehyde + NADH + H+ (R05233, EC 1.1.1.1). Catalysed by S-(hydroxymethyl)glutathione dehydrogenase / alcohol dehydrogenase: RBAM_003560, adhB; alcohol dehydrogenase, propanol-preferring: RBAM017440.
  trans-3-Chloroallyl aldehyde <=> trans-3-Chloroacrylic acid. trans-3-Chloroallyl aldehyde + H2O <=> trans-3-Chloroacrylic acid + 2 H+ (R05237, EC 1.2.1.3). Catalysed by aldehyde dehydrogenase (NAD+): dhaS, aldX.
  cis-3-Chloro-2-propene-1-ol <=> cis-3-Chloroallyl aldehyde. cis-3-Chloro-2-propene-1-ol + NAD+ <=> cis-3-Chloroallyl aldehyde + NADH + H+ (R05234, EC 1.1.1.1). Catalysed by S-(hydroxymethyl)glutathione dehydrogenase / alcohol dehydrogenase: RBAM_003560, adhB; alcohol dehydrogenase, propanol-preferring: RBAM017440.
  cis-3-Chloroallyl aldehyde <=> cis-3-Chloroacrylic acid. cis-3-Chloroallyl aldehyde + H2O <=> cis-3-Chloroacrylic acid + 2 H+ (R05238, EC 1.2.1.3). Catalysed by aldehyde dehydrogenase (NAD+): dhaS, aldX.
  3-Vinylcatechol <=> 2-Hydroxy-6-oxoocta-2,4,7-trienoate. 3-Vinylcatechol + Oxygen <=> 2-Hydroxy-6-oxoocta-2,4,7-trienoate (R05404, EC 1.13.11.2). Catalysed by catechol 2,3-dioxygenase: catE.
  Benzoylacetyl-CoA <=> Benzoyl-CoA. Benzoylacetyl-CoA + CoA <=> Benzoyl-CoA + Acetyl-CoA (R05506, EC 2.3.1.16). Catalysed by acetyl-CoA acyltransferase: fadA.
  4-Chlorocatechol <=> 5-Chloro-2-hydroxymuconic semialdehyde. 4-Chlorocatechol + Oxygen <=> 5-Chloro-2-hydroxymuconic semialdehyde (R05406, EC 1.13.11.2). Catalysed by catechol 2,3-dioxygenase: catE.
  1-Hydroxymethylnaphthalene <=> 1-Naphthaldehyde. 1-Hydroxymethylnaphthalene + NAD+ <=> 1-Naphthaldehyde + NADH + H+ (R06917, EC 1.1.1.1). Catalysed by S-(hydroxymethyl)glutathione dehydrogenase / alcohol dehydrogenase: RBAM_003560, adhB; alcohol dehydrogenase, propanol-preferring: RBAM017440.
  (2-Naphthyl)methanol <=> 2-Naphthaldehyde. (2-Naphthyl)methanol + NAD+ <=> 2-Naphthaldehyde + NADH + H+ (R06927, EC 1.1.1.1). Catalysed by S-(hydroxymethyl)glutathione dehydrogenase / alcohol dehydrogenase: RBAM_003560, adhB; alcohol dehydrogenase, propanol-preferring: RBAM017440.
  3-Hydroxy-5-oxohexanoate <=> 3-Hydroxy-5-oxohexanoyl-CoA. 3-Hydroxy-5-oxohexanoate + Acetyl-CoA <=> 3-Hydroxy-5-oxohexanoyl-CoA + Acetate (R07832, EC 2.8.3.8). Catalysed by acetate CoA/acetoacetate CoA-transferase alpha subunit: yodS (BAMF_2052); acetate CoA/acetoacetate CoA-transferase beta subunit: yodR (BAMF_2051).
  1D-chiro-Inositol <=> 1-Keto-D-chiro-inositol. 1D-chiro-Inositol + NAD+ <=> 1-Keto-D-chiro-inositol + NADH + H+ (R09951, EC 1.1.1.369). Catalysed by myo-inositol 2-dehydrogenase / D-chiro-inositol 1-dehydrogenase: iolG.
  1-Keto-D-chiro-inositol <=> 2,4,6/3,5-Pentahydroxycyclohexanone (R09952, EC 5.3.99.11). Catalysed by 2-keto-myo-inositol isomerase: iolI (BAMF_3780).
  scyllo-Inositol <=> 2,4,6/3,5-Pentahydroxycyclohexanone. scyllo-Inositol + NAD+ <=> 2,4,6/3,5-Pentahydroxycyclohexanone + NADH + H+ (R09953, EC 1.1.1.370). Catalysed by scyllo-inositol 2-dehydrogenase (NAD+): yisS (BAMF_1169).
  scyllo-Inositol <=> 2,4,6/3,5-Pentahydroxycyclohexanone. scyllo-Inositol + NADP+ <=> 2,4,6/3,5-Pentahydroxycyclohexanone + NADPH + H+ (R09954, EC 1.1.1.371, 1.1.1.-). Catalysed by scyllo-inositol 2-dehydrogenase (NADP+): yvaA (BAMF_3201); scyllo-inositol 2-dehydrogenase (NADP+): yulF (BAMF_2918).
  Methanesulfonic acid <=> Sulfite. Methanesulfonic acid + Reduced FMN + Oxygen <=> FMN + Sulfite + H2O + Formaldehyde (R10206, EC 1.14.14.34, 1.14.14.5). Catalysed by alkanesulfonate monooxygenase: ssuD (BAMF_0982).
  3,24-Dioxocholest-4-en-26-oyl-CoA <=> 3-Oxochol-4-en-24-oyl-CoA. 3,24-Dioxocholest-4-en-26-oyl-CoA + CoA <=> 3-Oxochol-4-en-24-oyl-CoA + Propanoyl-CoA (R13467, EC 2.3.1.16). Catalysed by acetyl-CoA acyltransferase: fadA.
  3,22-Dioxochol-4-en-24-oyl-CoA <=> 3-Oxopregnene-20-carboxyl-CoA. 3,22-Dioxochol-4-en-24-oyl-CoA + CoA <=> 3-Oxopregnene-20-carboxyl-CoA + Acetyl-CoA (R13471, EC 2.3.1.16). Catalysed by acetyl-CoA acyltransferase: fadA.
  3-[(3aS,4S,5R,7aS)-5-Hydroxy-7a-methyl-1-oxooctahydro-1H-inden-4-yl]-3-oxopropanoyl-CoA <=> (3aS,4S,5R,7aS)-5-Hydroxy-7a-methyl-1-oxooctahydro-1H-indene-4-carboxyl-CoA + Acetyl-CoA. 3-[(3aS,4S,5R,7aS)-5-Hydroxy-7a-methyl-1-oxooctahydro-1H-inden-4-yl]-3-oxopropanoyl-CoA + CoA <=> (3aS,4S,5R,7aS)-5-Hydroxy-7a-methyl-1-oxooctahydro-1H-indene-4-carboxyl-CoA + Acetyl-CoA (R13479, EC 2.3.1.16). Catalysed by acetyl-CoA acyltransferase: fadA.
  9-Carboxy-6-methyl-3,7-dioxononanoyl-CoA <=> 7-Carboxy-4-methyl-5-oxoheptanoyl-CoA. 9-Carboxy-6-methyl-3,7-dioxononanoyl-CoA + CoA <=> 7-Carboxy-4-methyl-5-oxoheptanoyl-CoA + Acetyl-CoA (R13483, EC 2.3.1.16). Catalysed by acetyl-CoA acyltransferase: fadA.

Modules complete in this genome:
  Formaldehyde assimilation, ribulose monophosphate pathway (M00345)
  Pentose phosphate pathway (Pentose phosphate cycle) (M00004)
  Pentose phosphate pathway, oxidative phase, glucose-6P => ribulose-5P (M00006)
  Pentose phosphate pathway, non-oxidative phase, fructose-6P => ribose-5P (M00007)
  Assimilatory sulfate reduction, sulfate => H2S (M00176)
  Phosphate acetyltransferase-acetate kinase pathway, acetyl-CoA => acetate (M00579)
  Methylcitrate cycle (M00982)

Related pathways:
  Glycolysis / Gluconeogenesis; Citrate cycle (TCA cycle); Pentose phosphate pathway; Fructose and mannose metabolism; Ascorbate and aldarate metabolism; Purine metabolism; Glycine, serine and threonine metabolism; Lysine biosynthesis; Lysine degradation; Tyrosine metabolism; Phenylalanine metabolism; Chlorocyclohexane and chlorobenzene degradation; Benzoate degradation; Inositol phosphate metabolism; Pyruvate metabolism; Xylene degradation; Chloroalkane and chloroalkene degradation; Naphthalene degradation; Aminobenzoate degradation; Glyoxylate and dicarboxylate metabolism; Methane metabolism; Carbon fixation by Calvin cycle; Other carbon fixation pathways; Vitamin B6 metabolism; Nicotinate and nicotinamide metabolism; Pinene, camphor and geraniol degradation; Nitrogen metabolism; Sulfur metabolism
